Cardiolipin Biosynthesis CL(14:0/15:0/18:2(9Z,11Z)/i-24:0) (PW201127)

Organism: Homo sapiens
Category: Metabolic

Description
Cardiolipin (CL) is an important component of the inner mitochondrial membrane where it constitutes about 20% of the total lipid composition. It is essential for the optimal function of numerous enzymes that are involved in mitochondrial energy metabolism (Wikipedia). Cardiolipin biosynthesis occurs mainly in the mitochondria, but there also exists an alternative synthesis route for CDP-diacylglycerol that takes place in the endoplasmic reticulum. This second route may supplement this pathway. All membrane-localized enzymes are coloured dark green in the image. First, dihydroxyacetone phosphate (or glycerone phosphate) from glycolysis is used by the cytosolic enzyme glycerol-3-phosphate dehydrogenase [NAD(+)] to synthesize sn-glycerol 3-phosphate. Second, the mitochondrial outer membrane enzyme glycerol-3-phosphate acyltransferase esterifies an acyl-group to the sn-1 position of sn-glycerol 3-phosphate to form 1-acyl-sn-glycerol 3-phosphate (lysophosphatidic acid or LPA). Third, the enzyme 1-acyl-sn-glycerol-3-phosphate acyltransferase converts LPA into phosphatidic acid (PA or 1,2-diacyl-sn-glycerol 3-phosphate) by esterifying an acyl-group to the sn-2 position of the glycerol backbone. PA is then transferred to the inner mitochondrial membrane to continue cardiolipin synthesis. Fourth, magnesium-dependent phosphatidate cytidylyltransferase catalyzes the conversion of PA into CDP-diacylglycerol. Fifth, CDP-diacylglycerol--glycerol-3-phosphate 3-phosphatidyltransferase synthesizes phosphatidylglycerophosphate (PGP). Sixth, phosphatidylglycerophosphatase and protein-tyrosine phosphatase dephosphorylates PGP to form phosphatidylglycerol (PG). Last, cardiolipin synthase catalyzes the synthesis of cardiolipin by transferring a phosphatidyl group from a second CDP-diacylglycerol to PG. It requires a divalent metal cation cofactor.

Proteins
Glycerol-3-phosphate dehydrogenase [NAD(+)], cytoplasmic (GPD1, P21695); 1-Acyl-sn-glycerol-3-phosphate acyltransferase epsilon (AGPAT5, Q9NUQ2); Phosphatidate cytidylyltransferase 2 (CDS2, O95674); CDP-diacylglycerol--glycerol-3-phosphate 3-phosphatidyltransferase, mitochondrial (PGS1, Q32NB8); Phosphatidylglycerophosphatase and protein-tyrosine phosphatase 1 (PTPMT1, Q8WUK0); Cardiolipin synthase (CRLS1, Q9UJA2); Glycerol-3-phosphate acyltransferase

Genes in the diagram
GPAM

Metabolites
CDP-DG(14:0/15:0); CDP-DG(18:2(9Z,11Z)/i-24:0); Coenzyme A; Cytidine monophosphate; Cytidine triphosphate; Dihydroxyacetone phosphate; Glycerol 3-phosphate; Hydrogen Ion; LysoPA(14:0/0:0); NAD; NADH; PA(14:0/15:0); Pentadecanoyl-CoA; PG(16:0/16:0); PGP(14:0/15:0); Phosphate; Pyrophosphate; Tetradecanoyl-CoA ; Water

Reactions among these elements
1. Dihydroxyacetone phosphate + NADH => Glycerol 3-phosphate + NAD; catalysed by Glycerol-3-phosphate dehydrogenase [NAD(+)], cytoplasmic (GPD1)
2. CDP-DG(14:0/15:0) + Glycerol 3-phosphate => PGP(14:0/15:0) + Cytidine monophosphate; catalysed by CDP-diacylglycerol--glycerol-3-phosphate 3-phosphatidyltransferase, mitochondrial
3. Tetradecanoyl-CoA  + Glycerol 3-phosphate => Coenzyme A + LysoPA(14:0/0:0); catalysed by Glycerol-3-phosphate acyltransferase (GPAM), glycerol-3-phosphate acyltransferase
4. LysoPA(14:0/0:0) + Pentadecanoyl-CoA => Coenzyme A + PA(14:0/15:0); catalysed by 1-Acyl-sn-glycerol-3-phosphate acyltransferase epsilon

References
PMID 16678169, PMID 21173190, PMID 22409430, PMID 16460752